ARA (lmarmiesse/TIMViz): luteolin glycosides biosynthesis
Organism: Arabidopsis thaliana
5 reactions and 3 genes.

1. LUTEOLIN-7-O-GLUCORONOSYLTRANSFERASE-RXN (LUTEOLIN_7_O_GLUCORONOSYLTRANSFERASE_RXN), EC 2.4.1.189
   UDP-D-glucuronate + luteolin => UDP + luteolin 7-O-β-D-glucuronide  (cytosol)

2. 2.4.1.190-RXN (_2_4_1_190_RXN)
   UDP-D-glucuronate + luteolin 7-O-β-D-glucuronide => H+ + UDP + luteolin 7-O-β-D-diglucuronide  (cytosol)

3. 2.4.1.191-RXN (_2_4_1_191_RXN)
   UDP-D-glucuronate + luteolin 7-O-β-D-diglucuronide => H+ + UDP + luteolin 7-O-[β-D-glucuronosyl-(1,2)-β-D-glucuronide]-4'-O-β-D-glucuronide  (cytosol)

4. FLAVONE-7-O-BETA-GLUCOSYLTRANSFERASE-RXN (FLAVONE_7_O_BETA_GLUCOSYLTRANSFERASE_RXN), EC 2.4.1.81
   luteolin + UDP-D-glucose => UDP + luteolin 7-O-glucoside  (cytosol)
   Genes: UGT73B2 [AT4G34135] or UGT73B3 [AT4G34131] or AT1G51210

5. RXN-5004 (RXN_5004), EC 2.4.1.236
   UDP-L-rhamnose + luteolin 7-O-glucoside => H+ + UDP + luteolin 7-O-neohesperidoside  (cytosol)